lane122s000540_bin.1.p (franciscozorrilla/soil_auxo): Exchange and demand reactions
Organism: an organism or community that the file does not name
217 reactions.

Boundary reactions, cytosol, leaves the system: 2-Octaprenyl-6-hydroxyphenol; P-Cresol; 4-Hydroxy-benzyl alcohol; Aminoacetaldehyde; S-Adenosyl-4-methylthio-2-oxobutanoate; Molybdate; Siroheme.
Boundary reactions, extracellular space, both ways: 2',3'-Cyclic AMP; 2',3'-Cyclic CMP; 2',3'-Cyclic GMP; 2',3'-Cyclic UMP; 2,3-diaminopropionate; 2,5-diketo-D-gluconate; 2-Dehydro-3-deoxy-D-gluconate; 3 AMP; 3 CMP; 3 Hydroxyphenylacetic acid C8H8O3; 3-Methylbutanoic acid; 3 UMP; 4-Aminobutanoate; 4-Hydroxy-benzyl alcohol; 4-Hydroxybenzaldehyde; 4-Hydroxyphenylacetate; Trans 4 Hydroxy L proline; 5'-deoxyribose; 5-Methylcytosine; L-alanine-D-glutamate-meso-2,6-diaminoheptanedioate-D-alanine; L-Cysteate; D-Arabitol; Acetate; Acetoacetate; Acetaldehyde; N-Acetyl-D-glucosamine; N-Acetyl-L-glutamate; O-Acetyl-L-serine; R Acetoin; Acetamide; Adenine; Adenosine; 2-Oxoglutarate; Beta-Alanine; D-Alanine; L-Alanine; D-Alanyl-D-alanine; Allantoin; L-Arabinose; Arbutin 6-phosphate; Arbutin; L-Arginine; L-Asparagine; Arsenite; Arsenate; Biotin; Butyrate (n-C4:0); Butanesulfonate; Butanesulfonate; Benzoate; Calcium; Cys Gly; Choline; Citrate; Chloride; CO2; Coenzyme A; Co2+; L-Carnitine; Cytosine; Crotonobetaine; Copper; Cyanate; L-Cysteine; Cytidine; Deoxyadenosine; Decanoate (n-C10:0); Dihydroxyacetone; Diacetyl; Deoxyribose; Enterochelin; Ethanolamine; Ethanesulfonate; Ethanesulfonate; Ethanol; Fe2+; Iron (Fe3+); Fe(III)dicitrate; Ferrypyoverdine P putida KT2440 specific; Fe-enterobactin; Folate; Formate; L-fuculose; Fumarate; Sn-Glycero-3-phosphocholine; Sn-Glycero-3-phospho-1-inositol; Glycerophosphoserine; D-Galactose; D-Galactarate; D-Galactonate; L-Galactonate; D Galactarate; Galactitol; D-Galacturonate; D-Glucosamine; D-Glucose; D-Gluconate; D-Glucarate; D-Glucuronate; L-Glutamine; Glycine betaine; Glycerol 2-phosphate; Glycerol 3-phosphate; (R)-Glycerate; Glycerol; Glycolate; Guanosine; Oxidized glutathione; Reduced glutathione; Guanine; Hydrogen; Hydrogen peroxide; H2O; Hydrogen sulfide; H+; Bicarbonate; Hexanesulfonate; L-Histidine; L-Homoserine; Hexanoate (n-C6:0); Hypoxanthine; L-Isoleucine; Indole; Myo-Inositol; Inosine; Isethionic acid; Isethionate; Potassium; D-Lactate; L-Lactate; Lactose; L-Leucine; L-Lysine; D-Malate; L-Malate; Maltose; Maltohexaose; Maltotriose; Maltotetraose; D-Mannose; Melibiose; Methanol; D-Methionine; L-Methionine; L methionine R oxide; L Methionine S oxide; Magnesium; Manganese; D-Mannitol; Molybdate.
Boundary reactions, extracellular space, both ways: Methanesulfonate; Ammonium; Nitrite; Nitrate; Nitric oxide; O2; Oxaloacetate; Octanoate (n-C8:0); Ornithine; Orotate; Oxalate; L-Phenylalanine; Protoheme; Phosphate; Pimelate; Propionate (n-C3:0); Propanoyl phosphate; 1-Propanol; L-Proline; L-Prolinylglycine; Pentanoate; Putrescine; Pyoverdine P putida specific; Pyruvate; Raffinose; D-Ribose; L-Rhamnose; Sulfur; Salmochelin-S4; Salmochelin-S4-Fe-III; D-Sorbitol; Shikimate; Sulfite; Sulfate; Spermidine; Succinate; Sucrose; Sulfoacetate; Sulfoacetate; L-tartrate; Taurine; Thiamin; L-Threonine; Thymine; Toluene; Trehalose; L-Tryptophan; Thiosulfate; L-Tyrosine; Undecaprenyl diphosphate; Undecaprenyl phosphate; Uracil; Urate; Uridine; L-Valine; Xanthine; Xanthosine; D-Xylose; Zinc.
Boundary reactions, extracellular space, leaves the system: D-Fructose.